L_lactis_3A (DriesClose/Validation-PaRMMoSaHN): rosmarinic acid biosynthesis I
Organism: an organism or community that the file does not name
3 reactions and 4 genes.

1. L-Tryptophan:2-oxoglutarate aminotransferase (rxn00483_c0), EC 2.6.1.1, 2.6.1.57, 2.6.1.27
   2-Oxoglutarate + L-Tryptophan <-> L-Glutamate + Indolepyruvate  (cytosol)
   Genes: EABAIN_00200 or EABAIN_00975 or EABAIN_10010

2. 5-Hydroxy-L-tryptophan:2-oxoglutarate aminotransferase (rxn01947_c0), EC 2.6.1.1, 2.6.1.57, 2.6.1.27
   2-Oxoglutarate + 5-Hydroxy-L-tryptophan <-> L-Glutamate + 5-Hydroxyindolepyruvate  (cytosol)
   Genes: EABAIN_00200 or EABAIN_00975 or EABAIN_10010

3. Ferulate:CoA ligase (AMP-forming) (rxn01571_c0), EC 6.2.1.34
   ATP + CoA + Ferulate -> PPi + H+ + AMP + Feruloyl-CoA  (cytosol)
   Genes: EABAIN_03965

Genes: EABAIN_00200, EABAIN_00975, EABAIN_10010, EABAIN_03965